Photosynthesis in an organism or community that the file does not name
Subsystem of bg11-EX_photon_e:95.61-control_28Context_Model (extrevaro/e-merlin), a genome-scale metabolic model of an organism or community that the file does not name. It holds 7 reactions and 79 genes.
The model file names no subsystems; reactions are grouped by the subsystem or pathway that their identifiers have in BiGG, VMH, KEGG or MetaCyc, so a group may be only a fragment of its pathway.

1. Succinate dehydrogenase (periplasm)
   Plastoquinone [periplasm] + Succinate [cytosol] => Fumarate [cytosol] + Plastoquinol [periplasm]
   Genes: SGL_RS06730 and SGL_RS08045 and SGL_RS15205

2. Cyclic Electron Flow
   2 H+ [cytosol] + Plastoquinone [thylakoid lumen] + 2 Reduced ferredoxin [cytosol] => Plastoquinol [thylakoid lumen] + 2 Oxidized ferredoxin [cytosol]
   Genes: SGL_RS06050

3. Ferredoxin---NADP+ reductase, EC 1.18.1.2
   H+ + NADP+ + 2 Reduced ferredoxin <=> NADPH + 2 Oxidized ferredoxin  (cytosol)
   Genes: (SGL_RS06260 and SGL_RS08960 and SGL_RS11630) or (SGL_RS08960 and SGL_RS10530 and SGL_RS11630) or (SGL_RS08960 and SGL_RS11630 and SGL_RS12135) or (SGL_RS08960 and SGL_RS11630 and SGL_RS13450)

4. Photosystem I (plastocyanin)
   2 Plastocyanin(Cu+) [thylakoid lumen] + 2 Oxidized ferredoxin [cytosol] + 2 Light [cytosol] => 2 Plastocyanin(Cu2+) [thylakoid lumen] + 2 Reduced ferredoxin [cytosol]
   Genes: (SGL_RS02435 and SGL_RS02560 and SGL_RS02600 and SGL_RS03975 and SGL_RS04090 and SGL_RS06050 and SGL_RS06305 and SGL_RS06310 and SGL_RS09805 and SGL_RS09810 and SGL_RS09960 and SGL_RS11240 and SGL_RS12620 and SGL_RS12695 and SGL_RS17820 and SGL_RS17825) or (SGL_RS02435 and SGL_RS02560 and SGL_RS03975 and SGL_RS04090 and SGL_RS06050 and SGL_RS06305 and SGL_RS06310 and SGL_RS09805 and SGL_RS09810 and SGL_RS09960 and SGL_RS11240 and SGL_RS12620 and SGL_RS12695 and SGL_RS17240 and SGL_RS17820 and SGL_RS17825)

5. Cytochrome b6/f complex
   2 H+ [cytosol] + Plastoquinol [thylakoid lumen] + 2 Plastocyanin(Cu2+) [thylakoid lumen] => 4 H+ [thylakoid lumen] + Plastoquinone [thylakoid lumen] + 2 Plastocyanin(Cu+) [thylakoid lumen]
   Genes: SGL_RS03465 and SGL_RS04660 and SGL_RS05230 and SGL_RS05235 and SGL_RS05240 and SGL_RS05245 and SGL_RS05250 and SGL_RS05875 and SGL_RS07315 and SGL_RS07320 and SGL_RS07605 and SGL_RS08580 and SGL_RS08585 and SGL_RS08590 and SGL_RS10475 and SGL_RS10620 and SGL_RS12650 and SGL_RS13200 and SGL_RS13205 and SGL_RS13610 and SGL_RS16365 and SGL_RS17175 and SGL_RS17600 and SGL_RS18155

6. Photosystem II
   2 H+ [cytosol] + Plastoquinone [thylakoid lumen] + H2O [thylakoid lumen] + 2 Light [cytosol] => 2 H+ [thylakoid lumen] + Plastoquinol [thylakoid lumen] + 0.5 O2 [thylakoid lumen]
   Genes: SGL_RS01910 and SGL_RS02070 and SGL_RS02635 and SGL_RS02645 and SGL_RS03265 and SGL_RS04440 and SGL_RS04525 and SGL_RS04530 and SGL_RS04535 and SGL_RS04540 and SGL_RS04545 and SGL_RS07325 and SGL_RS07800 and SGL_RS08090 and SGL_RS08200 and SGL_RS08205 and SGL_RS09330 and SGL_RS10440 and SGL_RS11645 and SGL_RS11735 and SGL_RS11935 and SGL_RS12880 and SGL_RS13125 and SGL_RS14050 and SGL_RS14825 and SGL_RS16825 and SGL_RS18130

7. Cytochrome oxidase bd (plastocianine-8  2 protons) (lumen)
   Plastoquinol + 0.5 O2 => Plastoquinone + H2O  (thylakoid lumen)
   Genes: SGL_RS05010 and SGL_RS05015